# Biosynthesis of secondary metabolites - Chlamydomonas reinhardtii (part 3 of 4)
KEGG pathway cre01110
Organism: Chlamydomonas reinhardtii (Eukaryotes > Plants > Green algae > Chlorophyceae)
Projected from a reference pathway through KEGG orthologs, so not all of it need apply to this organism.
Only part of this genome's gene assignments is listed here.

[Further reactions]
* 4-Hydroxybenzoate + all-trans-Polyprenyl diphosphate <=> 4-Hydroxy-3-polyprenylbenzoate. all-trans-Polyprenyl diphosphate + 4-Hydroxybenzoate <=> 4-Hydroxy-3-polyprenylbenzoate + Diphosphate (R05000, EC 2.5.1.39). Catalysed by 4-hydroxybenzoate polyprenyltransferase: CHLRE_06g291800v5.
* 2-Methoxy-6-all-trans-polyprenyl-1,4-benzoquinol <=> 5-Methoxy-2-methyl-3-(all-trans-polyprenyl)benzene-1,4-diol. S-Adenosyl-L-methionine + 2-Methoxy-6-all-trans-polyprenyl-1,4-benzoquinol <=> S-Adenosyl-L-homocysteine + 5-Methoxy-2-methyl-3-(all-trans-polyprenyl)benzene-1,4-diol (R09737, EC 2.1.1.201). Catalysed by 2-methoxy-6-polyprenyl-1,4-benzoquinol methylase: CHLRE_05g245450v5.
* Indoleglycerol phosphate <=> Indole. Indoleglycerol phosphate <=> Indole + D-Glyceraldehyde 3-phosphate (R02340, EC 4.2.1.20). Catalysed by tryptophan synthase alpha chain: CHLRE_12g528700v5; tryptophan synthase beta chain: CHLRE_03g161400v5.
* dTDP-glucose <=> dTDP-4-oxo-6-deoxy-D-glucose. dTDP-glucose <=> dTDP-4-oxo-6-deoxy-D-glucose + H2O (R06513, EC 4.2.1.46). Catalysed by dTDP-glucose 4,6-dehydratase: CHLRE_02g083800v5.
* L-Arogenate <=> L-Phenylalanine. L-Arogenate <=> L-Phenylalanine + H2O + CO2 (R00691, EC 4.2.1.51, 4.2.1.91). Catalysed by arogenate/prephenate dehydratase: CHLRE_06g261800v5.
* L-Glutamate + L-Cysteine => gamma-L-Glutamyl-L-cysteine. ATP + L-Glutamate + L-Cysteine <=> ADP + Orthophosphate + gamma-L-Glutamyl-L-cysteine (R00894, EC 6.3.2.2). Catalysed by glutamate---cysteine ligase: CHLRE_02g077100v5.
* trans,trans-Farnesyl diphosphate <=> ditrans,polycis-Polyprenyl diphosphate. trans,trans-Farnesyl diphosphate + n Isopentenyl diphosphate <=> ditrans,polycis-Polyprenyl diphosphate + n Diphosphate (R05556, EC 2.5.1.87). Catalysed by ditrans,polycis-polyprenyl diphosphate synthase: CHLRE_06g263289v5.
* trans,trans-Farnesyl diphosphate <=> S-Farnesyl protein. trans,trans-Farnesyl diphosphate + Protein-cysteine <=> S-Farnesyl protein + Diphosphate (R09844, EC 2.5.1.58). Catalysed by protein farnesyltransferase subunit beta: CHLRE_14g612500v5; protein farnesyltransferase/geranylgeranyltransferase type-1 subunit alpha: CHLRE_01g016950v5.
* S-Farnesyl protein <=> Protein C-terminal S-farnesyl-L-cysteine. S-Farnesyl protein + H2O <=> Protein C-terminal S-farnesyl-L-cysteine + Peptide (R09845, EC 3.4.24.84, 3.4.22.-). Catalysed by intramembrane prenyl-peptidase: CHLRE_01g042150v5.
* Protein C-terminal S-farnesyl-L-cysteine <=> Protein C-terminal S-farnesyl-L-cysteine methyl ester. Protein C-terminal S-farnesyl-L-cysteine + Methanol <=> Protein C-terminal S-farnesyl-L-cysteine methyl ester + H2O (R09846, EC 3.1.1.-). Catalysed by prenylcysteine alpha-carboxyl methylesterase: CHLRE_02g119050v5.
* Lanosterol <=> 4,4-Dimethyl-5alpha-cholesta-8,14,24-trien-3beta-ol. Lanosterol + 6 Reduced ferredoxin + 6 H+ + 3 Oxygen <=> 4,4-Dimethyl-5alpha-cholesta-8,14,24-trien-3beta-ol + Formate + 6 Oxidized ferredoxin + 4 H2O (R12323, EC 1.14.15.36). Catalysed by sterol 14alpha-demethylase: CHLRE_02g092350v5.
* Acyl-carrier protein + Malonyl-CoA <=> Malonyl-[acyl-carrier protein]. Malonyl-CoA + Acyl-carrier protein <=> CoA + Malonyl-[acyl-carrier protein] (R01626, EC 2.3.1.39). Catalysed by [acyl-carrier-protein] S-malonyltransferase: CHLRE_02g088250v5, CHLRE_14g621650v5.
* Acetyl-CoA + Oxaloacetate <=> Citrate. ATP + Citrate + CoA <=> ADP + Orthophosphate + Acetyl-CoA + Oxaloacetate (R00352, EC 2.3.3.8). Catalysed by ATP citrate (pro-S)-lyase: CHLRE_02g088600v5, CHLRE_05g241850v5.
* Acetyl-CoA <=> Malonyl-CoA. ATP + Acetyl-CoA + HCO3- <=> ADP + Orthophosphate + Malonyl-CoA (R00742, EC 6.4.1.2). Catalysed by acetyl-CoA carboxylase, biotin carboxylase subunit: CHLRE_08g359350v5; acetyl-CoA carboxylase carboxyl transferase subunit alpha: CHLRE_12g519100v5; acetyl-CoA carboxylase carboxyl transferase subunit beta: CHLRE_12g484000v5; acetyl-CoA carboxylase biotin carboxyl carrier protein: CHLRE_17g715250v5.
* Acetaldehyde <=> Acetate. Acetaldehyde + NAD+ + H2O <=> Acetate + NADH + H+ (R00710, EC 1.2.1.3). Catalysed by aldehyde dehydrogenase (NAD+): CHLRE_01g033350v5, CHLRE_12g500150v5.
* Acetate <=> Acetyl-CoA. ATP + Acetate + CoA <=> AMP + Diphosphate + Acetyl-CoA (R00235, EC 6.2.1.1). Catalysed by acetyl-CoA synthetase: CHLRE_01g055408v5, CHLRE_01g071662v5, CHLRE_07g353450v5.
* Propanoyl-CoA + Acetyl-CoA <=> 2-Methylacetoacetyl-CoA. Propanoyl-CoA + Acetyl-CoA <=> CoA + 2-Methylacetoacetyl-CoA (R00927, EC 2.3.1.16). Catalysed by acetyl-CoA acyltransferase 1: CHLRE_17g723650v5.
* Very-long-chain acyl-CoA + Malonyl-CoA <=> Very-long-chain 3-oxoacyl-CoA. Very-long-chain acyl-CoA + Malonyl-CoA <=> Very-long-chain 3-oxoacyl-CoA + CO2 + CoA (R10825, EC 2.3.1.199). Catalysed by 3-ketoacyl-CoA synthase: CHLRE_07g319600v5, CHLRE_07g320550v5, CHLRE_17g722150v5.
* Malonyl-CoA <=> Dodecanoyl-[acyl-carrier protein]. Malonyl-CoA + Acetyl-CoA <=> Dodecanoyl-[acyl-carrier protein] (R11671). Catalysed by 3-oxoacyl-[acyl-carrier protein] reductase: CHLRE_03g172000v5, CHLRE_03g213313v5; enoyl-[acyl-carrier protein] reductase I: CHLRE_06g294950v5; [acyl-carrier-protein] S-malonyltransferase: CHLRE_02g088250v5, CHLRE_14g621650v5.
* 4-Hydroxybenzoate + all-trans-Nonaprenyl diphosphate <=> 3-Nonaprenyl-4-hydroxybenzoate. all-trans-Nonaprenyl diphosphate + 4-Hydroxybenzoate <=> Diphosphate + 3-Nonaprenyl-4-hydroxybenzoate (R07273, EC 2.5.1.39). Catalysed by 4-hydroxybenzoate polyprenyltransferase: CHLRE_06g291800v5.
* L-Aspartate <=> Oxaloacetate. L-Aspartate + 2-Oxoglutarate <=> Oxaloacetate + L-Glutamate (R00355, EC 2.6.1.1). Catalysed by aspartate aminotransferase, chloroplastic: CHLRE_02g097900v5; aspartate aminotransferase, cytoplasmic: CHLRE_09g387726v5; aspartate aminotransferase, mitochondrial: CHLRE_06g257950v5.
* Oxaloacetate <=> Phosphoenolpyruvate. ATP + Oxaloacetate <=> ADP + Phosphoenolpyruvate + CO2 (R00341, EC 4.1.1.49). Catalysed by phosphoenolpyruvate carboxykinase (ATP): CHLRE_02g141400v5.
* Pyruvate <=> Phosphoenolpyruvate. ATP + Pyruvate <=> ADP + Phosphoenolpyruvate (R00200, EC 2.7.1.40). Catalysed by pyruvate kinase: CHLRE_02g147900v5, CHLRE_06g280950v5, CHLRE_12g533550v5.
* Pyruvate <=> Acetyl-CoA. Pyruvate + CoA + NAD+ <=> Acetyl-CoA + CO2 + NADH + H+ (R00209, EC 1.2.1.104). Catalysed by pyruvate dehydrogenase E1 component subunit alpha: CHLRE_02g099850v5, CHLRE_07g337650v5; pyruvate dehydrogenase E1 component subunit beta: CHLRE_03g194200v5, CHLRE_16g677026v5; dihydrolipoyl dehydrogenase: CHLRE_01g016514v5, CHLRE_18g749847v5; pyruvate dehydrogenase E2 component (dihydrolipoyllysine-residue acetyltransferase): CHLRE_03g158900v5, CHLRE_06g252550v5, CHLRE_09g386735v5.
* 3,4-Dihydroxy-L-phenylalanine <=> Dopamine. 3,4-Dihydroxy-L-phenylalanine <=> Dopamine + CO2 (R02080, EC 4.1.1.28). Catalysed by aromatic-L-amino-acid/L-tryptophan decarboxylase: CHLRE_01g028423v5.
* Dopamine <=> 3,4-Dihydroxyphenylacetaldehyde. Dopamine + H2O + Oxygen <=> 3,4-Dihydroxyphenylacetaldehyde + Ammonia + Hydrogen peroxide (R04300, EC 1.4.3.21, 1.4.3.4). Catalysed by monoamine oxidase: CHLRE_10g456650v5; primary-amine oxidase: CHLRE_01g000650v5, CHLRE_09g402515v5.
* L-Tyrosine <=> 3-(4-Hydroxyphenyl)pyruvate. L-Tyrosine + 2-Oxoglutarate <=> 3-(4-Hydroxyphenyl)pyruvate + L-Glutamate (R00734, EC 2.6.1.1, 2.6.1.9). Catalysed by aspartate aminotransferase, chloroplastic: CHLRE_02g097900v5; histidinol-phosphate aminotransferase: CHLRE_16g672385v5; aspartate aminotransferase, cytoplasmic: CHLRE_09g387726v5; aspartate aminotransferase, mitochondrial: CHLRE_06g257950v5; bifunctional aspartate aminotransferase and glutamate/aspartate-prephenate aminotransferase: CHLRE_02g147302v5.
* L-Tyrosine <=> Tyramine. L-Tyrosine <=> Tyramine + CO2 (R00736, EC 4.1.1.28). Catalysed by aromatic-L-amino-acid/L-tryptophan decarboxylase: CHLRE_01g028423v5.
* Geranylgeranyl diphosphate <=> Phytyl diphosphate. Geranylgeranyl diphosphate + 3 H+ + 3 NADPH <=> Phytyl diphosphate + 3 NADP+ (R02063, EC 1.3.1.83). Catalysed by geranylgeranyl diphosphate/geranylgeranyl-bacteriochlorophyllide a reductase: CHLRE_01g050950v5.
* Geranylgeranyl diphosphate <=> all-trans-Nonaprenyl diphosphate. Geranylgeranyl diphosphate + 5 Isopentenyl diphosphate <=> all-trans-Nonaprenyl diphosphate + 5 Diphosphate (R09251, EC 2.5.1.85). Catalysed by all-trans-nonaprenyl-diphosphate synthase: CHLRE_13g565650v5.
* Dimethylallyl diphosphate <=> tRNA containing 6-isopentenyladenosine. Dimethylallyl diphosphate + tRNA adenine <=> Diphosphate + tRNA containing 6-isopentenyladenosine (R01122, EC 2.5.1.75). Catalysed by tRNA dimethylallyltransferase: CHLRE_17g717350v5, CHLRE_17g717400v5.
* Dimethylallyl diphosphate <=> 1-Hydroxy-2-methyl-2-butenyl 4-diphosphate. Dimethylallyl diphosphate + 2 Oxidized ferredoxin + H2O <=> 1-Hydroxy-2-methyl-2-butenyl 4-diphosphate + 2 Reduced ferredoxin + 2 H+ (R08210, EC 1.17.7.4). Catalysed by 4-hydroxy-3-methylbut-2-en-1-yl diphosphate reductase: CHLRE_08g372950v5.
* Menaquinone <=> Menaquinol. Menaquinone + H+ + NADH <=> Menaquinol + NAD+ (R02964, EC 1.6.5.2). Catalysed by NAD(P)H dehydrogenase (quinone): CHLRE_10g455950v5, CHLRE_10g456000v5, CHLRE_10g456050v5, CHLRE_10g456100v5.
* Phylloquinol <=> Phylloquinone. Phylloquinone + NADH + H+ <=> Phylloquinol + NAD+ (R03816, EC 1.6.5.2). Catalysed by NAD(P)H dehydrogenase (quinone): CHLRE_10g455950v5, CHLRE_10g456000v5, CHLRE_10g456050v5, CHLRE_10g456100v5.
* L-Glutamate <=> 2-Oxoglutarate. 2 L-Glutamate + NAD+ <=> L-Glutamine + 2-Oxoglutarate + NADH + H+ (R00093, EC 1.4.1.14). Catalysed by glutamate synthase (NADH): CHLRE_13g592200v5.
* 2-Oxoglutarate <=> Succinyl-CoA. 2-Oxoglutarate + CoA + NAD+ <=> Succinyl-CoA + CO2 + NADH + H+ (R08549, EC 1.2.1.105). Catalysed by 2-oxoglutarate dehydrogenase E1 component: CHLRE_12g537200v5; dihydrolipoyl dehydrogenase: CHLRE_01g016514v5, CHLRE_18g749847v5; 2-oxoglutarate dehydrogenase E2 component (dihydrolipoamide succinyltransferase): CHLRE_07g343433v5, CHLRE_07g343700v5.
* L-Glutamate <=> L-Glutamyl 5-phosphate. ATP + L-Glutamate <=> ADP + L-Glutamyl 5-phosphate (R00239, EC 2.7.2.11). Catalysed by glutamate 5-kinase: CHLRE_17g705850v5; delta-1-pyrroline-5-carboxylate synthetase: CHLRE_03g146527v5.
* L-Glutamate <=> N-Acetyl-L-glutamate. Acetyl-CoA + L-Glutamate <=> CoA + N-Acetyl-L-glutamate (R00259, EC 2.3.1.1). Catalysed by glutamate N-acetyltransferase / amino-acid N-acetyltransferase: CHLRE_16g694850v5; amino-acid N-acetyltransferase: CHLRE_02g144800v5.
* N-Acetyl-L-glutamate <=> N-Acetyl-L-glutamate 5-phosphate. ATP + N-Acetyl-L-glutamate <=> ADP + N-Acetyl-L-glutamate 5-phosphate (R02649, EC 2.7.2.8). Catalysed by acetylglutamate kinase: CHLRE_01g015000v5.
* Uroporphyrinogen I <=> Coproporphyrinogen I. Uroporphyrinogen I <=> Coproporphyrinogen I + 4 CO2 (R04972, EC 4.1.1.37). Catalysed by uroporphyrinogen decarboxylase: CHLRE_02g076300v5, CHLRE_11g467700v5.
* Coproporphyrinogen III <=> Coproporphyrin III. Coproporphyrinogen III + 3 Oxygen <=> Coproporphyrin III + 3 Hydrogen peroxide (R04178, EC 1.3.3.15). Catalysed by protoporphyrinogen/coproporphyrinogen III oxidase: CHLRE_09g396300v5.
* Protoporphyrin <=> Magnesium protoporphyrin. ATP + Protoporphyrin + Magnesium cation + H2O <=> ADP + Orthophosphate + Magnesium protoporphyrin + 2 H+ (R03877, EC 6.6.1.1). Catalysed by magnesium chelatase subunit H: CHLRE_07g325500v5, CHLRE_11g477625v5; magnesium chelatase subunit D: CHLRE_05g242000v5; magnesium chelatase subunit I: CHLRE_06g306300v5, CHLRE_12g510800v5.
* Magnesium protoporphyrin <=> Magnesium protoporphyrin monomethyl ester. S-Adenosyl-L-methionine + Magnesium protoporphyrin <=> S-Adenosyl-L-homocysteine + Magnesium protoporphyrin monomethyl ester (R04237, EC 2.1.1.11). Catalysed by magnesium-protoporphyrin O-methyltransferase: CHLRE_12g498550v5.
* Magnesium protoporphyrin monomethyl ester <=> 13(1)-Hydroxy-magnesium-protoporphyrin IX 13-monomethyl ester. Magnesium protoporphyrin monomethyl ester + NADPH + H+ + Oxygen <=> 13(1)-Hydroxy-magnesium-protoporphyrin IX 13-monomethyl ester + NADP+ + H2O (R06265, EC 1.14.13.81). Catalysed by magnesium-protoporphyrin IX monomethyl ester (oxidative) cyclase: CHLRE_07g346050v5, CHLRE_12g510050v5.
* 13(1)-Hydroxy-magnesium-protoporphyrin IX 13-monomethyl ester <=> 13(1)-Oxo-magnesium-protoporphyrin IX 13-monomethyl ester. 13(1)-Hydroxy-magnesium-protoporphyrin IX 13-monomethyl ester + NADPH + H+ + Oxygen <=> 13(1)-Oxo-magnesium-protoporphyrin IX 13-monomethyl ester + NADP+ + 2 H2O (R06266, EC 1.14.13.81). Catalysed by magnesium-protoporphyrin IX monomethyl ester (oxidative) cyclase: CHLRE_07g346050v5, CHLRE_12g510050v5.
* 13(1)-Oxo-magnesium-protoporphyrin IX 13-monomethyl ester <=> Divinylprotochlorophyllide. 13(1)-Oxo-magnesium-protoporphyrin IX 13-monomethyl ester + NADPH + H+ + Oxygen <=> Divinylprotochlorophyllide + NADP+ + 2 H2O (R06267, EC 1.14.13.81). Catalysed by magnesium-protoporphyrin IX monomethyl ester (oxidative) cyclase: CHLRE_07g346050v5, CHLRE_12g510050v5.
* Heme <=> Heme O. Heme + H2O + trans,trans-Farnesyl diphosphate <=> Heme O + Diphosphate (R07411, EC 2.5.1.141). Catalysed by heme o synthase: CHLRE_12g516350v5.
* Heme O <=> Heme A. Heme O + H2O + 2 Acceptor <=> Heme A + 2 Reduced acceptor (R07412, EC 1.17.99.9). Catalysed by heme a synthase: CHLRE_02g082700v5.
* Heme <=> Biliverdin. Heme + 6 Reduced ferredoxin + 3 Oxygen + 6 H+ <=> Biliverdin + Fe2+ + CO + 6 Oxidized ferredoxin + 3 H2O (R11579, EC 1.14.15.20). Catalysed by heme oxygenase (biliverdin-producing, ferredoxin): CHLRE_10g423500v5, CHLRE_11g467753v5.
* 3-Phospho-D-glycerate <=> 3-Phospho-D-glyceroyl phosphate. ATP + 3-Phospho-D-glycerate <=> ADP + 3-Phospho-D-glyceroyl phosphate (R01512, EC 2.7.2.3). Catalysed by phosphoglycerate kinase: CHLRE_07g354250v5, CHLRE_11g467770v5.
* 3-Phospho-D-glycerate <=> 3-Phosphonooxypyruvate. 3-Phospho-D-glycerate + NAD+ <=> 3-Phosphonooxypyruvate + NADH + H+ (R01513, EC 1.1.1.95). Catalysed by D-3-phosphoglycerate dehydrogenase / 2-oxoglutarate reductase: CHLRE_07g344400v5, CHLRE_07g344550v5, CHLRE_07g344600v5.
* L-Serine <=> Pyruvate. L-Serine <=> Pyruvate + Ammonia (R00220, EC 4.3.1.19). Catalysed by threonine dehydratase: CHLRE_02g073200v5.
* L-Serine <=> O-Phospho-L-serine. O-Phospho-L-serine + H2O <=> L-Serine + Orthophosphate (R00582, EC 3.1.3.3). Catalysed by phosphoserine phosphatase: CHLRE_04g217955v5, CHLRE_04g217959v5.
* O-Phospho-L-serine <=> 3-Phosphonooxypyruvate. O-Phospho-L-serine + 2-Oxoglutarate <=> 3-Phosphonooxypyruvate + L-Glutamate (R04173, EC 2.6.1.52). Catalysed by phosphoserine aminotransferase: CHLRE_07g331550v5.
* L-Cystathionine <=> L-Homocysteine. L-Cystathionine + H2O <=> L-Homocysteine + Ammonia + Pyruvate (R01286, EC 4.4.1.13). Catalysed by cysteine-S-conjugate beta-lyase: CHLRE_16g669550v5.
* L-Homocysteine <=> L-Methionine. 5-Methyltetrahydrofolate + L-Homocysteine <=> Tetrahydrofolate + L-Methionine (R00946, EC 2.1.1.13). Catalysed by 5-methyltetrahydrofolate--homocysteine methyltransferase: CHLRE_06g250902v5.
* 2-(2'-Methylthio)ethylmalic acid <=> 3-(2'-Methylthio)ethylmalic acid (R08620, EC 4.2.1.170). Catalysed by 3-isopropylmalate/(R)-2-methylmalate dehydratase large subunit: CHLRE_01g004500v5.
* 2-Oxo-5-methylthiopentanoic acid <=> Homomethionine. 2-Oxo-5-methylthiopentanoic acid + L-Amino acid <=> Homomethionine + 2-Oxo acid (R08622, EC 2.6.1.-). Catalysed by branched-chain amino acid aminotransferase: CHLRE_02g081400v5, CHLRE_05g245900v5.
* L-Homocysteine <=> L-Methionine. 5-Methyltetrahydropteroyltri-L-glutamate + L-Homocysteine <=> Tetrahydropteroyltri-L-glutamate + L-Methionine (R04405, EC 2.1.1.14). Catalysed by 5-methyltetrahydropteroyltriglutamate--homocysteine methyltransferase: CHLRE_03g180750v5.
* 2-Phospho-D-glycerate <=> Phosphoenolpyruvate. 2-Phospho-D-glycerate <=> Phosphoenolpyruvate + H2O (R00658, EC 4.2.1.11). Catalysed by enolase 1/2/3: CHLRE_12g513200v5.
* 2-Phospho-D-glycerate <=> 3-Phospho-D-glycerate (R01518, EC 5.4.2.12). Catalysed by 2,3-bisphosphoglycerate-independent phosphoglycerate mutase: CHLRE_06g272050v5.
* Ammonia <=> L-Glutamine. L-Glutamine + H2O <=> L-Glutamate + Ammonia (R00256, EC 6.3.5.5). Catalysed by carbamoyl-phosphate synthase large subunit: CHLRE_08g358580v5; carbamoyl-phosphate synthase small subunit: CHLRE_06g308500v5.
* L-Proline <=> (S)-1-Pyrroline-5-carboxylate. L-Proline + NAD+ <=> (S)-1-Pyrroline-5-carboxylate + NADH + H+ (R01248, EC 1.5.1.2). Catalysed by pyrroline-5-carboxylate reductase: CHLRE_03g154550v5.
* L-Proline <=> (S)-1-Pyrroline-5-carboxylate. L-Proline + NADP+ <=> (S)-1-Pyrroline-5-carboxylate + NADPH + H+ (R01251, EC 1.5.1.2). Catalysed by pyrroline-5-carboxylate reductase: CHLRE_03g154550v5.
* L-Proline <=> (S)-1-Pyrroline-5-carboxylate. L-Proline + Quinone <=> (S)-1-Pyrroline-5-carboxylate + Hydroquinone (R01253, EC 1.5.5.2). Catalysed by proline dehydrogenase: CHLRE_01g036850v5, CHLRE_16g648350v5.
* ATP + Glycerol <=> ADP + sn-Glycerol 3-phosphate (R00847, EC 2.7.1.30). Catalysed by glycerol kinase: CHLRE_04g224150v5.
* Links sn-Glycerol 3-phosphate and Glycerol. sn-Glycerol 3-phosphate + H2O <=> Glycerol + Orthophosphate (R00841, EC 3.1.3.21). Catalysed by (DL)-glycerol-3-phosphatase: CHLRE_09g401330v5.
* ADP <=> ATP. ATP + H2O <=> ADP + Orthophosphate (R00086, EC 3.6.1.15, 3.6.1.5). Catalysed by apyrase: CHLRE_03g184800v5, CHLRE_07g330600v5; nucleoside-triphosphatase: CHLRE_16g682050v5; apyrase: CHLRE_06g273500v5.
* Links 1-Acylglycerol and Glycerol. 1-Acylglycerol + H2O <=> Glycerol + Fatty acid (R01351, EC 3.1.1.23). Catalysed by acylglycerol lipase: CHLRE_17g718600v5.
* Links D-Glyceraldehyde and D-Glycerate. D-Glyceraldehyde + NAD+ + H2O <=> D-Glycerate + NADH + H+ (R01752, EC 1.2.1.3). Catalysed by aldehyde dehydrogenase (NAD+): CHLRE_01g033350v5, CHLRE_12g500150v5.
* Links Triacylglycerol and 1,2-Diacyl-sn-glycerol. Triacylglycerol + H2O <=> 1,2-Diacyl-sn-glycerol + Fatty acid (R02250, EC 3.1.1.3). Catalysed by TAG lipase / steryl ester hydrolase / phospholipase A2 / LPA acyltransferase: CHLRE_17g699100v5.
* 1,2-Diacyl-sn-glycerol <=> Phosphatidate. Phosphatidate + H2O <=> 1,2-Diacyl-sn-glycerol + Orthophosphate (R02239, EC 3.1.3.4). Catalysed by diacylglycerol diphosphate phosphatase / phosphatidate phosphatase: CHLRE_05g230900v5.
* Phosphatidylserine <=> Phosphatidylethanolamine. Phosphatidylserine <=> Phosphatidylethanolamine + CO2 (R02055, EC 4.1.1.65). Catalysed by phosphatidylserine decarboxylase: CHLRE_02g119600v5.
* Phosphatidate <=> CDP-diacylglycerol. CTP + Phosphatidate <=> Diphosphate + CDP-diacylglycerol (R01799, EC 2.7.7.41). Catalysed by phosphatidate cytidylyltransferase: CHLRE_03g186200v5, CHLRE_12g489050v5.
* Phosphatidate <=> 1-Acyl-sn-glycerol 3-phosphate. Phosphatidate + CoA <=> 1-Acyl-sn-glycerol 3-phosphate + Acyl-CoA (R02241, EC 2.3.1.51). Catalysed by 1-acyl-sn-glycerol-3-phosphate acyltransferase: CHLRE_09g398289v5; TAG lipase / steryl ester hydrolase / phospholipase A2 / LPA acyltransferase: CHLRE_17g699100v5.
* Links 1,2-Diacyl-sn-glycerol and Triacylglycerol. Phospholipid + 1,2-Diacyl-sn-glycerol <=> Lysophospholipid + Triacylglycerol (R05333, EC 2.3.1.158). Catalysed by phospholipid:diacylglycerol acyltransferase: CHLRE_02g106400v5.
* Links Triacylglycerol and 1,2-Diacyl-sn-glycerol. Triacylglycerol + CoA <=> 1,2-Diacyl-sn-glycerol + Acyl-CoA (R02251, EC 2.3.1.20). Catalysed by diacylglycerol O-acyltransferase 2, plant: CHLRE_03g205050v5; diacylglycerol/phytol O-acyltransferase: CHLRE_01g017100v5, CHLRE_08g365950v5, CHLRE_12g521650v5.
* Links 1,2-Diacyl-sn-glycerol and Sulfoquinovosyldiacylglycerol. UDP-6-sulfoquinovose + 1,2-Diacyl-sn-glycerol <=> Sulfoquinovosyldiacylglycerol + UDP (R06867). Catalysed by sulfoquinovosyltransferase: CHLRE_01g038550v5, CHLRE_16g689150v5.
* Phosphatidylcholine <=> (9Z,12Z,15Z)-Octadecatrienoic acid. Phosphatidylcholine + H2O <=> 1-Acyl-sn-glycero-3-phosphocholine + (9Z,12Z,15Z)-Octadecatrienoic acid (R07859, EC 3.1.1.4). Catalysed by TAG lipase / steryl ester hydrolase / phospholipase A2 / LPA acyltransferase: CHLRE_17g699100v5.
* Phosphatidylethanolamine <=> 1,2-Diacyl-sn-glycerol. Phosphatidylethanolamine + H2O <=> 1,2-Diacyl-sn-glycerol + Ethanolamine phosphate (R02052, EC 3.1.4.62). Catalysed by ceramide phosphoethanolamine synthase / phosphatidylethanolamine phospholipase C: CHLRE_06g249800v5.
* Phosphatidylethanolamine <=> 1,2-Diacyl-sn-glycerol. CDP-ethanolamine + 1,2-Diacyl-sn-glycerol <=> CMP + Phosphatidylethanolamine (R02057, EC 2.7.8.1). Catalysed by ethanolaminephosphotransferase: CHLRE_12g538450v5.
* ADP <=> ATP. ATP + NDP <=> ADP + Nucleoside triphosphate (R00331, EC 2.7.4.6). Catalysed by nucleoside-diphosphate kinase: CHLRE_07g325734v5, CHLRE_12g558700v5, CHLRE_16g650550v5.
* L-Ornithine <=> L-Glutamate 5-semialdehyde. L-Ornithine + 2-Oxoglutarate <=> L-Glutamate 5-semialdehyde + L-Glutamate (R00667, EC 2.6.1.13). Catalysed by ornithine--oxo-acid transaminase: CHLRE_11g474800v5.
* L-Glutamate 5-semialdehyde <=> L-Glutamyl 5-phosphate. L-Glutamate 5-semialdehyde + Orthophosphate + NADP+ <=> L-Glutamyl 5-phosphate + NADPH + H+ (R03313, EC 1.2.1.41). Catalysed by delta-1-pyrroline-5-carboxylate synthetase: CHLRE_03g146527v5.
* N-Acetyl-L-glutamate 5-semialdehyde <=> N-Acetyl-L-glutamate 5-phosphate. N-Acetyl-L-glutamate 5-semialdehyde + Orthophosphate + NADP+ <=> N-Acetyl-L-glutamate 5-phosphate + NADPH + H+ (R03443, EC 1.2.1.38). Catalysed by N-acetyl-gamma-glutamyl-phosphate reductase: CHLRE_03g146187v5.
* L-Ornithine <=> Putrescine. L-Ornithine <=> Putrescine + CO2 (R00670, EC 4.1.1.17). Catalysed by ornithine decarboxylase: CHLRE_03g159500v5, CHLRE_16g683371v5.
* N-Methylputrescine <=> 1-Methylpyrrolinium. N-Methylputrescine + Oxygen + H+ <=> 1-Methylpyrrolinium + Hydrogen peroxide + Ammonia (R04027, EC 1.4.3.21). Catalysed by primary-amine oxidase: CHLRE_01g000650v5, CHLRE_09g402515v5.
* S-Adenosylmethioninamine + Putrescine <=> Spermidine. S-Adenosylmethioninamine + Putrescine <=> 5'-Methylthioadenosine + Spermidine (R01920, EC 2.5.1.16). Catalysed by spermidine synthase: CHLRE_12g558450v5.
* sn-Glycerol 3-phosphate <=> Glycerone phosphate. sn-Glycerol 3-phosphate + NAD+ <=> Glycerone phosphate + NADH + H+ (R00842, EC 1.1.1.8). Catalysed by glycerol-3-phosphate dehydrogenase (NAD+): CHLRE_01g053000v5, CHLRE_01g053150v5, CHLRE_10g421700v5, CHLRE_12g511150v5.
* sn-Glycerol 3-phosphate <=> Glycerone phosphate. sn-Glycerol 3-phosphate + FAD <=> Glycerone phosphate + FADH2 (R00848, EC 1.1.5.3). Catalysed by glycerol-3-phosphate dehydrogenase: CHLRE_13g577450v5.
* sn-Glycerol 3-phosphate <=> 1-Acyl-sn-glycerol 3-phosphate. sn-Glycerol 3-phosphate + Acyl-CoA <=> 1-Acyl-sn-glycerol 3-phosphate + CoA (R00851, EC 2.3.1.15). Catalysed by glycerol-3-phosphate O-acyltransferase 3/4: CHLRE_06g273250v5.
* D-Ribulose 5-phosphate <=> D-Xylulose 5-phosphate (R01529, EC 5.1.3.1). Catalysed by ribulose-phosphate 3-epimerase: CHLRE_02g116450v5, CHLRE_12g511900v5.
* 4-Hydroxy-3-polyprenylbenzoate <=> 3,4-Dihydroxy-5-polyprenylbenzoate. 4-Hydroxy-3-polyprenylbenzoate + 2 Reduced [2Fe-2S] ferredoxin + Oxygen + 2 H+ <=> 3,4-Dihydroxy-5-polyprenylbenzoate + 2 Oxidized [2Fe-2S] ferredoxin + H2O (R08770, EC 1.14.15.45). Catalysed by 4-hydroxy-3-polyprenylbenzoate 5-hydroxylase / 2-methoxy-6-polyprenylphenol 4-hydroxylase: CHLRE_02g112850v5.
* 3-Methoxy-4-hydroxy-5-polyprenylbenzoate <=> 2-Polyprenyl-6-methoxyphenol. 3-Methoxy-4-hydroxy-5-polyprenylbenzoate <=> 2-Polyprenyl-6-methoxyphenol + CO2 (R08772, EC 4.1.1.130). Catalysed by 4-hydroxy-3-methoxy-5-polyprenylbenzoate decarboxylase: CHLRE_03g154850v5.
* 2-Polyprenyl-6-methoxyphenol <=> 2-Polyprenyl-6-methoxy-1,4-benzoquinone. 2-Polyprenyl-6-methoxyphenol + Oxygen <=> 2-Polyprenyl-6-methoxy-1,4-benzoquinone + H2O (R08773, EC 1.14.13.-). Catalysed by 4-hydroxy-3-polyprenylbenzoate 5-hydroxylase / 2-methoxy-6-polyprenylphenol 4-hydroxylase: CHLRE_02g112850v5.
* 2-Polyprenyl-6-methoxy-1,4-benzoquinone <=> 2-Polyprenyl-3-methyl-6-methoxy-1,4-benzoquinone. 2-Polyprenyl-6-methoxy-1,4-benzoquinone + S-Adenosyl-L-methionine <=> 2-Polyprenyl-3-methyl-6-methoxy-1,4-benzoquinone + S-Adenosyl-L-homocysteine (R08774). Catalysed by 2-methoxy-6-polyprenyl-1,4-benzoquinol methylase: CHLRE_05g245450v5.
* D-Fructose 6-phosphate <=> D-Fructose 1,6-bisphosphate. ATP + D-Fructose 6-phosphate <=> ADP + D-Fructose 1,6-bisphosphate (R00756, EC 2.7.1.11). Catalysed by 6-phosphofructokinase 1: CHLRE_06g262900v5, CHLRE_12g553250v5.
* D-Fructose 1,6-bisphosphate <=> Glycerone phosphate + D-Glyceraldehyde 3-phosphate (R01068, EC 4.1.2.13). Catalysed by fructose-bisphosphate aldolase, class I: CHLRE_01g006950v5, CHLRE_02g093450v5, CHLRE_02g115650v5, CHLRE_05g234550v5.
* D-Glyceraldehyde 3-phosphate <=> Glycerone phosphate (R01015, EC 5.3.1.1). Catalysed by triosephosphate isomerase (TIM): CHLRE_01g029300v5.
* D-Glyceraldehyde 3-phosphate <=> 3-Phospho-D-glyceroyl phosphate. D-Glyceraldehyde 3-phosphate + Orthophosphate + NAD+ <=> 3-Phospho-D-glyceroyl phosphate + NADH + H+ (R01061, EC 1.2.1.12). Catalysed by glyceraldehyde 3-phosphate dehydrogenase (phosphorylating): CHLRE_12g485150v5.
* D-Glyceraldehyde 3-phosphate + D-Fructose 6-phosphate <=> D-Erythrose 4-phosphate + D-Xylulose 5-phosphate. D-Fructose 6-phosphate + D-Glyceraldehyde 3-phosphate <=> D-Erythrose 4-phosphate + D-Xylulose 5-phosphate (R01067, EC 2.2.1.1). Catalysed by transketolase: CHLRE_02g080200v5.
* D-Glyceraldehyde 3-phosphate + Sedoheptulose 7-phosphate <=> D-Xylulose 5-phosphate + D-Ribose 5-phosphate. Sedoheptulose 7-phosphate + D-Glyceraldehyde 3-phosphate <=> D-Ribose 5-phosphate + D-Xylulose 5-phosphate (R01641, EC 2.2.1.1). Catalysed by transketolase: CHLRE_02g080200v5.
* D-Ribose 5-phosphate <=> 5-Phospho-alpha-D-ribose 1-diphosphate. ATP + D-Ribose 5-phosphate <=> AMP + 5-Phospho-alpha-D-ribose 1-diphosphate (R01049, EC 2.7.6.1). Catalysed by ribose-phosphate pyrophosphokinase: CHLRE_08g378850v5.
* D-Ribose 5-phosphate <=> D-Ribulose 5-phosphate (R01056, EC 5.3.1.6). Catalysed by ribose 5-phosphate isomerase A: CHLRE_03g187450v5, CHLRE_07g314600v5.
* D-Glyceraldehyde 3-phosphate + Sedoheptulose 7-phosphate <=> D-Erythrose 4-phosphate + D-Fructose 6-phosphate. Sedoheptulose 7-phosphate + D-Glyceraldehyde 3-phosphate <=> D-Erythrose 4-phosphate + D-Fructose 6-phosphate (R08575, EC 2.2.1.2). Catalysed by transaldolase: CHLRE_14g630847v5, CHLRE_17g728900v5.
* D-Fructose 6-phosphate <=> D-Fructose 1,6-bisphosphate. D-Fructose 1,6-bisphosphate + H2O <=> D-Fructose 6-phosphate + Orthophosphate (R00762, EC 3.1.3.11). Catalysed by fructose-1,6-bisphosphatase I: CHLRE_12g510650v5.
